A KEGG organism pathway
Organism: Bacteroides eggerthii (Prokaryotes > Bacteria > Bacteroidota > Bacteroides)
The steps and any description are KEGG's general ones. This genome's genes are matched to them by orthology.

Reaction sequence 1:
1) alpha-D-Glucose => alpha-D-Glucose 6-phosphate. ATP + alpha-D-Glucose <=> ADP + alpha-D-Glucose 6-phosphate (R01786, EC 2.7.1.2). Catalysed by glucokinase: INE88_00610, glcK_1 (INE88_01248), glcK_2 (INE88_01354).
2) alpha-D-Glucose 6-phosphate <=> D-Fructose 6-phosphate (R13199, EC 5.3.1.9). Catalysed by glucose-6-phosphate isomerase: pgi (INE88_01092).
3) D-Fructose 6-phosphate => D-Fructose 1,6-bisphosphate. ATP + D-Fructose 6-phosphate <=> ADP + D-Fructose 1,6-bisphosphate (R00756, EC 2.7.1.11). Catalysed by 6-phosphofructokinase 1: pfkA_1 (INE88_00970), pfkA_2 (INE88_01037); ATP-dependent phosphofructokinase / diphosphate-dependent phosphofructokinase: pfp_2 (INE88_01687).
4) D-Fructose 1,6-bisphosphate <=> Glycerone phosphate + D-Glyceraldehyde 3-phosphate (R01068, EC 4.1.2.13). Catalysed by fructose-bisphosphate aldolase, class II: fda (INE88_03139); fructose-bisphosphate aldolase, class I: fbaB (INE88_01033).
5) Glycerone phosphate <=> D-Glyceraldehyde 3-phosphate. D-Glyceraldehyde 3-phosphate <=> Glycerone phosphate (R01015, EC 5.3.1.1). Catalysed by triosephosphate isomerase (TIM): tpiA (INE88_01195).
6) D-Glyceraldehyde 3-phosphate <=> 3-Phospho-D-glyceroyl phosphate. D-Glyceraldehyde 3-phosphate + Orthophosphate + NAD+ <=> 3-Phospho-D-glyceroyl phosphate + NADH + H+ (R01061, EC 1.2.1.12). Catalysed by glyceraldehyde 3-phosphate dehydrogenase (phosphorylating): gapA (INE88_02854).
7) 3-Phospho-D-glyceroyl phosphate <=> 3-Phospho-D-glycerate. ATP + 3-Phospho-D-glycerate <=> ADP + 3-Phospho-D-glyceroyl phosphate (R01512, EC 2.7.2.3). Catalysed by phosphoglycerate kinase: pgk (INE88_00637).
8) 3-Phospho-D-glycerate <=> 2-Phospho-D-glycerate. 2-Phospho-D-glycerate <=> 3-Phospho-D-glycerate (R01518, EC 5.4.2.11, 5.4.2.12). Catalysed by 2,3-bisphosphoglycerate-dependent phosphoglycerate mutase: gpmA (INE88_01034); 2,3-bisphosphoglycerate-independent phosphoglycerate mutase: gpmI (INE88_01627); 2,3-bisphosphoglycerate-independent phosphoglycerate mutase: INE88_02214.
9) 2-Phospho-D-glycerate <=> Phosphoenolpyruvate. 2-Phospho-D-glycerate <=> Phosphoenolpyruvate + H2O (R00658, EC 4.2.1.11). Catalysed by enolase 1/2/3: eno (INE88_03128).
10) Phosphoenolpyruvate => Pyruvate. ATP + Pyruvate <=> ADP + Phosphoenolpyruvate (R00200, EC 2.7.1.40). Catalysed by pyruvate kinase: pyk (INE88_01932).

Reaction sequence 2:
1) beta-D-Glucose 6-phosphate => D-Glucono-1,5-lactone 6-phosphate. beta-D-Glucose 6-phosphate + NADP+ <=> D-Glucono-1,5-lactone 6-phosphate + NADPH + H+ (R02736, EC 1.1.1.363, 1.1.1.49). Catalysed by glucose-6-phosphate 1-dehydrogenase: zwf (INE88_03405). Alternatively: beta-D-Glucose 6-phosphate + NAD+ <=> D-Glucono-1,5-lactone 6-phosphate + NADH + H+ (R10907, EC 1.1.1.363). Catalysed by glucose-6-phosphate 1-dehydrogenase: zwf.
2) D-Glucono-1,5-lactone 6-phosphate => 6-Phospho-D-gluconate. D-Glucono-1,5-lactone 6-phosphate + H2O <=> 6-Phospho-D-gluconate (R02035, EC 3.1.1.31). Catalysed by 6-phosphogluconolactonase: INE88_03406.
3) 6-Phospho-D-gluconate => D-Ribulose 5-phosphate. 6-Phospho-D-gluconate + NADP+ <=> D-Ribulose 5-phosphate + CO2 + NADPH + H+ (R01528, EC 1.1.1.44). Catalysed by 6-phosphogluconate dehydrogenase: gnd (INE88_03404). Alternatively: 6-Phospho-D-gluconate + NAD+ <=> D-Ribulose 5-phosphate + CO2 + NADH + H+ (R10221, EC 1.1.1.343). Catalysed by 6-phosphogluconate dehydrogenase: gnd.

Reaction sequence 3:
1) Glycine + Lipoylprotein <=> [Protein]-S8-aminomethyldihydrolipoyllysine + CO2 (R03425, EC 1.4.4.2). Catalysed by glycine cleavage system P protein (glycine dehydrogenase): gcvP (INE88_03470).
2) [Protein]-S8-aminomethyldihydrolipoyllysine + Tetrahydrofolate <=> Dihydrolipoylprotein + 5,10-Methylenetetrahydrofolate + Ammonia (R04125, EC 2.1.2.10). Catalysed by glycine cleavage system T protein (aminomethyltransferase): gcvT (INE88_03134).
3) Dihydrolipoylprotein => Lipoylprotein. Dihydrolipoylprotein + NAD+ <=> Lipoylprotein + NADH + H+ (R03815, EC 1.8.1.4). Catalysed by dihydrolipoyl dehydrogenase: pdhD (INE88_01777), lpd (INE88_02205).
4) From the substrate of step 2: Glycine + Tetrahydrofolate => Ammonia + 5,10-Methylenetetrahydrofolate. Glycine + Tetrahydrofolate + NAD+ <=> 5,10-Methylenetetrahydrofolate + Ammonia + CO2 + NADH + H+ (R01221, EC 1.4.1.27). Catalysed by glycine cleavage system P protein (glycine dehydrogenase): gcvP; dihydrolipoyl dehydrogenase: pdhD, lpd; glycine cleavage system T protein (aminomethyltransferase): gcvT; glycine cleavage system H protein: gcvH (INE88_01985).

Reaction sequence 4:
1) 3-Phospho-D-glycerate => 3-Phosphonooxypyruvate. 3-Phospho-D-glycerate + NAD+ <=> 3-Phosphonooxypyruvate + NADH + H+ (R01513, EC 1.1.1.95). Catalysed by D-3-phosphoglycerate dehydrogenase / 2-oxoglutarate reductase: INE88_03462.
2) 3-Phosphonooxypyruvate => O-Phospho-L-serine. O-Phospho-L-serine + 2-Oxoglutarate <=> 3-Phosphonooxypyruvate + L-Glutamate (R04173, EC 2.6.1.52). Catalysed by phosphoserine aminotransferase: serC (INE88_03461).
3) O-Phospho-L-serine => L-Serine. O-Phospho-L-serine + H2O <=> L-Serine + Orthophosphate (R00582, EC 3.1.3.3). Catalysed by phosphoserine phosphatase: serB (INE88_03751).

Reaction sequence 5:
1) Oxaloacetate + Acetyl-CoA <=> Citrate. Citrate + CoA <=> Acetyl-CoA + H2O + Oxaloacetate (R00351, EC 2.3.3.5). Catalysed by 2-methylcitrate synthase: INE88_00974.
2) Citrate => Isocitrate. Citrate <=> cis-Aconitate + H2O (R01325, EC 4.2.1.3). Catalysed by aconitate hydratase A / 2-methylisocitrate dehydratase: acnD (INE88_00976). Then: Isocitrate <=> cis-Aconitate + H2O (R01900, EC 4.2.1.3). Catalysed by aconitate hydratase A / 2-methylisocitrate dehydratase: acnD. Alternatively: Citrate <=> Isocitrate (R01324, EC 4.2.1.3). Catalysed by aconitate hydratase A / 2-methylisocitrate dehydratase: acnD.
3) Isocitrate => 2-Oxoglutarate. Isocitrate + NADP+ <=> Oxalosuccinate + NADPH + H+ (R01899, EC 1.1.1.42). Catalysed by isocitrate dehydrogenase: icd (INE88_00975). Then: Oxalosuccinate <=> 2-Oxoglutarate + CO2 (R00268, EC 1.1.1.42). Catalysed by isocitrate dehydrogenase: icd. Alternatively: Isocitrate + NADP+ <=> 2-Oxoglutarate + CO2 + NADPH + H+ (R00267, EC 1.1.1.42). Catalysed by isocitrate dehydrogenase: icd.

Reaction sequence 6 (genes listed for only part of it):
1) Pyruvate + Thiamin diphosphate => 2-(alpha-Hydroxyethyl)thiamine diphosphate. Reaction R00014. No gene is listed for this step.
2) 2-(alpha-Hydroxyethyl)thiamine diphosphate + Enzyme N6-(lipoyl)lysine => [Dihydrolipoyllysine-residue acetyltransferase] S-acetyldihydrolipoyllysine + Thiamin diphosphate. Reaction R03270. No gene is listed for this step.
3) [Dihydrolipoyllysine-residue acetyltransferase] S-acetyldihydrolipoyllysine => Acetyl-CoA + Enzyme N6-(dihydrolipoyl)lysine. Reaction R02569. No gene is listed for this step.
- Alternative to steps 1-3: Pyruvate => Acetyl-CoA. Pyruvate + CoA + NAD+ <=> Acetyl-CoA + CO2 + NADH + H+ (R00209, EC 1.2.1.104). Catalysed by dihydrolipoyl dehydrogenase: pdhD, lpd. Alternatively: 2 Reduced ferredoxin + Acetyl-CoA + CO2 + 2 H+ <=> 2 Oxidized ferredoxin + Pyruvate + CoA (R01196, EC 1.2.7.1, 1.2.7.11). Catalysed by 2-oxoglutarate/2-oxoacid ferredoxin oxidoreductase subunit alpha: korA_1 (INE88_01951), korA_2 (INE88_03173); 2-oxoglutarate/2-oxoacid ferredoxin oxidoreductase subunit beta: korB_1 (INE88_01950), korB_2 (INE88_03171); pyruvate-ferredoxin/flavodoxin oxidoreductase: INE88_00698. Alternatively: Pyruvate + CoA + Oxidized flavodoxin <=> Acetyl-CoA + CO2 + Reduced flavodoxin (R10866, EC 1.2.8.1). Catalysed by pyruvate-ferredoxin/flavodoxin oxidoreductase: INE88_00698.
4) Enzyme N6-(dihydrolipoyl)lysine => Enzyme N6-(lipoyl)lysine. Enzyme N6-(dihydrolipoyl)lysine + NAD+ <=> Enzyme N6-(lipoyl)lysine + NADH + H+ (R07618, EC 1.8.1.4). Catalysed by dihydrolipoyl dehydrogenase: pdhD, lpd.

Reaction sequence 7:
1) L-Serine => O-Acetyl-L-serine. L-Serine + Acetyl-CoA <=> O-Acetyl-L-serine + CoA (R00586, EC 2.3.1.30). Catalysed by serine O-acetyltransferase: INE88_00328, INE88_01832, INE88_02798, INE88_03365, cysE (INE88_04051).
2) O-Acetyl-L-serine + Hydrogen sulfide => L-Cysteine. O-Acetyl-L-serine + Hydrogen sulfide <=> L-Cysteine + Acetate (R00897, EC 2.5.1.47). Catalysed by cysteine synthase: cysK1 (INE88_00722), cysK (INE88_01833).

Reaction sequence 8:
1) Acetyl-CoA <=> Acetyl phosphate. Acetyl-CoA + Orthophosphate <=> CoA + Acetyl phosphate (R00230, EC 2.3.1.8). Catalysed by phosphate acetyltransferase: pta_1 (INE88_01515).
2) Acetyl phosphate <=> Acetate. ATP + Acetate <=> ADP + Acetyl phosphate (R00315, EC 2.7.2.1). Catalysed by acetate kinase: ackA (INE88_01514).

Reaction sequence 9:
1) (S)-Malate <=> Pyruvate + CO2. (S)-Malate + NADP+ <=> Pyruvate + CO2 + NADPH + H+ (R00216, EC 1.1.1.40). Catalysed by malate dehydrogenase (oxaloacetate-decarboxylating)(NADP+): maeB (INE88_00898).
2) Pyruvate => Phosphoenolpyruvate. ATP + Pyruvate + Orthophosphate <=> AMP + Phosphoenolpyruvate + Diphosphate (R00206, EC 2.7.9.1). Catalysed by pyruvate, orthophosphate dikinase: ppdK (INE88_03528).

Reaction sequence 10 (genes listed for only part of it):
1) beta-D-Glucose 6-phosphate => D-Glucono-1,5-lactone 6-phosphate. Reaction R02736 (zwf), as in step 1 of reaction sequence 2. Alternatively: Reaction R10907 (zwf), as in step 1 of reaction sequence 2.
2) D-Glucono-1,5-lactone 6-phosphate => 6-Phospho-D-gluconate. Reaction R02035 (INE88_03406), as in step 2 of reaction sequence 2.
3) 6-Phospho-D-gluconate => D-Ribulose 5-phosphate. Reaction R01528 (gnd), as in step 3 of reaction sequence 2. Alternatively: Reaction R10221 (gnd), as in step 3 of reaction sequence 2.
4) D-Ribulose 5-phosphate <=> D-Xylulose 5-phosphate (R01529, EC 5.1.3.1). Catalysed by ribulose-phosphate 3-epimerase: rpe (INE88_01178).
5) From the product of step 3: D-Ribulose 5-phosphate <=> D-Ribose 5-phosphate. D-Ribose 5-phosphate <=> D-Ribulose 5-phosphate (R01056, EC 5.3.1.6). Catalysed by ribose 5-phosphate isomerase B: rpiB (INE88_03176).
6) D-Ribose 5-phosphate + D-Xylulose 5-phosphate <=> Sedoheptulose 7-phosphate + D-Glyceraldehyde 3-phosphate. Sedoheptulose 7-phosphate + D-Glyceraldehyde 3-phosphate <=> D-Ribose 5-phosphate + D-Xylulose 5-phosphate (R01641, EC 2.2.1.1). Catalysed by transketolase: tkt (INE88_03177).
7) Sedoheptulose 7-phosphate + D-Glyceraldehyde 3-phosphate <=> D-Erythrose 4-phosphate + D-Fructose 6-phosphate. Reaction R08575. No gene is listed for this step.
8) D-Erythrose 4-phosphate + D-Xylulose 5-phosphate <=> D-Fructose 6-phosphate + D-Glyceraldehyde 3-phosphate. D-Fructose 6-phosphate + D-Glyceraldehyde 3-phosphate <=> D-Erythrose 4-phosphate + D-Xylulose 5-phosphate (R01067, EC 2.2.1.1). Catalysed by transketolase: tkt.
9) D-Fructose 6-phosphate <=> alpha-D-Glucose 6-phosphate. Reaction R13199 (pgi), as in step 2 of reaction sequence 1.
10) alpha-D-Glucose 6-phosphate <=> beta-D-Glucose 6-phosphate (R02739, EC 5.3.1.9). Catalysed by glucose-6-phosphate isomerase: pgi.

Reaction sequence 11 (genes listed for only part of it):
1) Acetyl-CoA <=> Pyruvate. Reaction R01196 (korA_1, korA_2, korB_1, korB_2, INE88_00698), as in the alternative to steps 1-3 of reaction sequence 6. Alternatively: Reaction R10866 (INE88_00698), as in the alternative to steps 1-3 of reaction sequence 6.
2) Pyruvate => Phosphoenolpyruvate. Reaction R00206 (ppdK), as in step 2 of reaction sequence 9.
3) Phosphoenolpyruvate => Oxaloacetate. Reaction R00345. No gene is listed for this step.
- Alternative to steps 2-3: Pyruvate => Oxaloacetate. ATP + Pyruvate + HCO3- <=> ADP + Orthophosphate + Oxaloacetate (R00344, EC 6.4.1.1). Catalysed by pyruvate carboxylase subunit B: cfiA (INE88_00658), INE88_03449.
4) Oxaloacetate <=> (S)-Malate. (S)-Malate + NAD+ <=> Oxaloacetate + NADH + H+ (R00342, EC 1.1.1.37). Catalysed by malate dehydrogenase: mdh_1 (INE88_01233), mdh_2 (INE88_01362).
5) (S)-Malate <=> Fumarate. (S)-Malate <=> Fumarate + H2O (R01082, EC 4.2.1.2). Catalysed by fumarate hydratase, class I: fumB (INE88_02310).
6) Fumarate <=> Succinate. Quinone + Succinate <=> Hydroquinone + Fumarate (R02164, EC 1.3.5.1). Catalysed by succinate dehydrogenase flavoprotein subunit: frdA (INE88_01854); succinate dehydrogenase iron-sulfur subunit: frdB (INE88_01853); succinate dehydrogenase cytochrome b subunit: INE88_01855.
7) Succinate <=> Succinyl-CoA. Reaction R00405. No gene is listed for this step.
8) Succinyl-CoA <=> 2-Oxoglutarate. 2 Reduced ferredoxin + Succinyl-CoA + CO2 + 2 H+ <=> 2 Oxidized ferredoxin + 2-Oxoglutarate + CoA (R01197, EC 1.2.7.11, 1.2.7.3). Catalysed by 2-oxoglutarate/2-oxoacid ferredoxin oxidoreductase subunit alpha: korA_1, korA_2; 2-oxoglutarate/2-oxoacid ferredoxin oxidoreductase subunit beta: korB_1, korB_2; 2-oxoglutarate ferredoxin oxidoreductase subunit delta: rsxB (INE88_03174); 2-oxoglutarate ferredoxin oxidoreductase subunit gamma: porC (INE88_03170).
9) 2-Oxoglutarate <=> Isocitrate. Reaction R00267 (icd), as in step 3 of reaction sequence 5.
10) Isocitrate => cis-Aconitate. Reaction R01900 (acnD), as in step 2 of reaction sequence 5.
11) cis-Aconitate => Citrate. Reaction R01325 (acnD), as in step 2 of reaction sequence 5.
12) Citrate => (3S)-Citryl-CoA. Reaction R01322. No gene is listed for this step.
13) (3S)-Citryl-CoA => Oxaloacetate + Acetyl-CoA. Reaction R00354. No gene is listed for this step.

Reaction sequence 12 (genes listed for only part of it):
1) D-Gluconic acid => 2-Dehydro-3-deoxy-D-gluconate. Reaction R01538. No gene is listed for this step.
2) 2-Dehydro-3-deoxy-D-gluconate => 2-Dehydro-3-deoxy-6-phospho-D-gluconate. ATP + 2-Dehydro-3-deoxy-D-gluconate <=> ADP + 2-Dehydro-3-deoxy-6-phospho-D-gluconate (R01541, EC 2.7.1.45). Catalysed by 2-dehydro-3-deoxygluconokinase: INE88_04135.
3) 2-Dehydro-3-deoxy-6-phospho-D-gluconate <=> D-Glyceraldehyde 3-phosphate + Pyruvate (R05605, EC 4.1.2.14). Catalysed by 2-dehydro-3-deoxyphosphogluconate aldolase / (4S)-4-hydroxy-2-oxoglutarate aldolase: kdgA (INE88_04134).
4) D-Glyceraldehyde 3-phosphate <=> 3-Phospho-D-glyceroyl phosphate. Reaction R01061 (gapA), as in step 6 of reaction sequence 1.
5) 3-Phospho-D-glyceroyl phosphate <=> 3-Phospho-D-glycerate. Reaction R01512 (pgk), as in step 7 of reaction sequence 1.

Reaction sequence 13 (genes listed for only part of it):
1) Propanoyl-CoA => (S)-Methylmalonyl-CoA. Reaction R01859. No gene is listed for this step.
2) (S)-Methylmalonyl-CoA => (R)-Methylmalonyl-CoA. (R)-Methylmalonyl-CoA <=> (S)-Methylmalonyl-CoA (R02765, EC 5.1.99.1). Catalysed by methylmalonyl-CoA/ethylmalonyl-CoA epimerase: epi (INE88_03145).
3) (R)-Methylmalonyl-CoA <=> Succinyl-CoA (R00833, EC 5.4.99.2). Catalysed by methylmalonyl-CoA mutase: mutB (INE88_01074), INE88_01075.

Further reactions:
- Acetyl-CoA => Malonyl-CoA. ATP + Acetyl-CoA + HCO3- <=> ADP + Orthophosphate + Malonyl-CoA (R00742, EC 6.4.1.2). Catalysed by acetyl-CoA carboxylase, biotin carboxylase subunit: INE88_00270.
- (2S)-Ethylmalonyl-CoA <=> (2R)-Ethylmalonyl-CoA (R09979, EC 5.1.99.1). Catalysed by methylmalonyl-CoA/ethylmalonyl-CoA epimerase: epi.
- D-Erythrose 4-phosphate + Glycerone phosphate => Sedoheptulose 1,7-bisphosphate. Sedoheptulose 1,7-bisphosphate <=> Glycerone phosphate + D-Erythrose 4-phosphate (R01829, EC 4.1.2.13). Catalysed by fructose-bisphosphate aldolase, class II: fda; fructose-bisphosphate aldolase, class I: fbaB.
- Hydrogen peroxide => Oxygen. 2 Hydrogen peroxide <=> Oxygen + 2 H2O (R00009, EC 1.11.1.6). Catalysed by catalase: katA (INE88_03721).
- Glycine => L-Serine. 5,10-Methylenetetrahydrofolate + Glycine + H2O <=> Tetrahydrofolate + L-Serine (R00945, EC 2.1.2.1). Catalysed by glycine hydroxymethyltransferase: glyA (INE88_03676).
- Hydroxypyruvate => D-Glycerate. D-Glycerate + NAD+ <=> Hydroxypyruvate + NADH + H+ (R01388, EC 1.1.1.29). Catalysed by glycerate dehydrogenase: hpr (INE88_03443).
- Acetate => Acetyl-CoA. ATP + Acetate + CoA <=> AMP + Diphosphate + Acetyl-CoA (R00235, EC 6.2.1.1). Catalysed by acetyl-CoA synthetase: acsA (INE88_01398).
- Formate + Tetrahydrofolate => 10-Formyltetrahydrofolate. Tetrahydrofolate + Formate + ATP <=> ADP + Orthophosphate + 10-Formyltetrahydrofolate (R00943, EC 6.3.4.3). Catalysed by formate--tetrahydrofolate ligase: fhs (INE88_03675).
- 10-Formyltetrahydrofolate => 5,10-Methenyltetrahydrofolate. 5,10-Methenyltetrahydrofolate + H2O <=> 10-Formyltetrahydrofolate + H+ (R01655, EC 3.5.4.9). Catalysed by methylenetetrahydrofolate dehydrogenase (NADP+) / methenyltetrahydrofolate cyclohydrolase: folD (INE88_00221); methenyltetrahydrofolate cyclohydrolase: fchA (INE88_02105).
- 5,10-Methenyltetrahydrofolate => 5,10-Methylenetetrahydrofolate. 5,10-Methylenetetrahydrofolate + NADP+ <=> 5,10-Methenyltetrahydrofolate + NADPH (R01220, EC 1.5.1.5). Catalysed by methylenetetrahydrofolate dehydrogenase (NADP+) / methenyltetrahydrofolate cyclohydrolase: folD.
- 5,10-Methylenetetrahydrofolate => 5-Methyltetrahydrofolate. 5-Methyltetrahydrofolate + NAD+ <=> 5,10-Methylenetetrahydrofolate + NADH + H+ (R07168, EC 1.5.1.54). Catalysed by methylenetetrahydrofolate reductase (NADH): metF (INE88_02198).
- Oxaloacetate => Phosphoenolpyruvate. ATP + Oxaloacetate <=> ADP + Phosphoenolpyruvate + CO2 (R00341, EC 4.1.1.49). Catalysed by phosphoenolpyruvate carboxykinase (ATP): pckA (INE88_01945).
- D-Ribose 5-phosphate <=> 5-Phospho-alpha-D-ribose 1-diphosphate. ATP + D-Ribose 5-phosphate <=> AMP + 5-Phospho-alpha-D-ribose 1-diphosphate (R01049, EC 2.7.6.1). Catalysed by ribose-phosphate pyrophosphokinase: prs (INE88_03688).
- (Z)-But-2-ene-1,2,3-tricarboxylate <=> (2S,3R)-3-Hydroxybutane-1,2,3-tricarboxylate. (2S,3R)-3-Hydroxybutane-1,2,3-tricarboxylate <=> (Z)-But-2-ene-1,2,3-tricarboxylate + H2O (R04425, EC 4.2.1.99). Catalysed by aconitate hydratase A / 2-methylisocitrate dehydratase: acnD.
- 2-Oxoglutarate => Succinyl-CoA. 2-Oxoglutarate + CoA + NAD+ <=> Succinyl-CoA + CO2 + NADH + H+ (R08549, EC 1.2.1.105). Catalysed by dihydrolipoyl dehydrogenase: pdhD, lpd; 2-oxoglutarate dehydrogenase E2 component (dihydrolipoamide succinyltransferase): pdhC (INE88_02207).
- alpha-D-Glucose 6-phosphate <=> beta-D-Fructose 6-phosphate (R02740, EC 5.3.1.9). Catalysed by glucose-6-phosphate isomerase: pgi.
- L-Serine => Ammonia + Pyruvate. L-Serine <=> Pyruvate + Ammonia (R00220, EC 4.3.1.17). Catalysed by L-serine dehydratase: tdcG (INE88_03081).

Name of this pathway: Carbon metabolism - Bacteroides eggerthii
KEGG pathway beg01200
Class: Pathway map

Carbon metabolism is the most basic aspect of life. This map presents an overall view of central carbon metabolism, where the number of carbons is shown for each compound denoted by a circle, excluding a cofactor (CoA, CoM, THF, or THMPT) that is replaced by an asterisk. The map contains carbon utilization pathways of glycolysis (map00010), pentose phosphate pathway (map00030), and citrate cycle (map00020), and six known carbon fixation pathways (map00710 and map00720) as well as some pathways of methane metabolism (map00680). The six carbon fixation pathways are: (1) reductive pentose phosphate cycle (Calvin cycle) in plants and cyanobacteria that perform oxygenic photosynthesis, (2) reductive citrate cycle in photosynthetic green sulfur bacteria and some chemolithoautotrophs, (3) 3-hydroxypropionate bi-cycle in photosynthetic green nonsulfur bacteria, two variants of 4-hydroxybutyrate pathways in Crenarchaeota called (4) hydroxypropionate-hydroxybutyrate cycle and (5) dicarboxylate-hydroxybutyrate cycle, and (6) reductive acetyl-CoA pathway in methanogenic bacteria.

Modules complete in this genome:
- Serine biosynthesis, glycerate-3P => serine (M00020)
- Cysteine biosynthesis, serine => cysteine (M00021)
- Citrate cycle, first carbon oxidation, oxaloacetate => 2-oxoglutarate (M00010)
- Glycolysis, core module involving three-carbon compounds (M00002)
- PRPP biosynthesis, ribose-5P => PRPP (M00005)
- Pentose phosphate pathway, oxidative phase, glucose-6P => ribulose-5P (M00006)
- Glycolysis (Embden-Meyerhof pathway), glucose => pyruvate (M00001)
- Glycine cleavage system (M00621)
- Phosphate acetyltransferase-acetate kinase pathway, acetyl-CoA => acetate (M00579)
- Pyruvate oxidation, pyruvate => acetyl-CoA (M00307)
- CAM (Crassulacean acid metabolism), light (M00169)
